2702.482 (emmamglass/bacterialvaginosis_interactions): Pentose phosphate pathway
Organism: Gardnerella vaginalis
13 reactions and 17 genes.
The model file names no subsystems; reactions are grouped by the subsystem or pathway that their identifiers have in BiGG, VMH, KEGG or MetaCyc, so a group may be only a fragment of its pathway.
The model names genes by KEGG entries, such as gva:HMPREF0424_0185. These are probably homologs, not this organism's own genes.

1. 6-phosphoglucose dehydrogenase (rxn38115_c), EC 1.1.1.49
   beta-D-Glucose 6-phosphate + NADP ⇌ 6-phospho-D-glucono-1-5-lactone + NADPH + H+  (cytosol)
   Genes: gva:HMPREF0424_0185

2. 6-Phosphogluconolactonase (rxn19018_c), EC 3.1.1.31
   H2O + 6-phospho-D-glucono-1-5-lactone ⇌ H+ + 6-Phospho-D-gluconate  (cytosol)
   Genes: gva:HMPREF0424_0183

3. Phosphogluconate Dehydrogenase (Decarboxylating) (rxn38009_c), EC 1.1.1.351, 1.1.1.44
   6-Phospho-D-gluconate + NADP ⇌ D-Ribulose5-phosphate + NADPH + CO2  (cytosol)
   Genes: snu:SPNA45_01674 or gva:HMPREF0424_0180

4. Erythrose-4-Phosphate Epimerase (rxn28146_c), EC 5.1.3.1
   D-Ribulose5-phosphate ⇌ D-Xylulose5-phosphate  (cytosol)
   Genes: gva:HMPREF0424_0803

5. D-Xylulose 5-Phosphate D-Glyceraldehyde-3-Phosphate-Lyase (Adding Phosphate; Acetyl-Phosphate-Forming) (rxn01187_c), EC 4.1.2.22, 4.1.2.9
   D-Xylulose5-phosphate + Phosphate → Glyceraldehyde3-phosphate + H2O + Acetylphosphate  (cytosol)
   Genes: gvg:HMPREF0421_20576

6. Transketolase (rxn34273_c), EC 2.2.1.1
   D-Xylulose5-phosphate + alpha-D-Ribose 5-phosphate ⇌ Sedoheptulose7-phosphate + Glyceraldehyde3-phosphate  (cytosol)
   Genes: gva:HMPREF0424_0902

7. D-Fructose 6-phosphate:D-glyceraldehyde-3-phosphate glycolaldehyde transferase (rxn27536_c), EC 2.2.1.1
   D-Xylulose5-phosphate + D-Erythrose4-phosphate ⇌ Glyceraldehyde3-phosphate + 6-O-phosphonato-beta-D-fructofuranose  (cytosol)
   Genes: gva:HMPREF0424_0902

8. Transaldolase (rxn33318_c), EC 2.2.1.2
   Glyceraldehyde3-phosphate + Sedoheptulose7-phosphate ⇌ D-fructose-6-phosphate + D-Erythrose4-phosphate  (cytosol)
   Genes: gva:HMPREF0424_0903

9. 5-phosphoribose isomerase (rxn38284_c), EC 5.3.1.6
   ribose-5-phosphate ⇌ D-Ribulose5-phosphate  (cytosol)
   Genes: gva:HMPREF0424_0296

10. Ribokinase (rxn33469_c), EC 2.7.1.15
   ATP + D-Ribose ⇌ ribose-5-phosphate + ADP + H+  (cytosol)
   Genes: gva:HMPREF0424_1334 or phau:PH4a_17015 or mbj:KQ51_01759 or svi:Svir_18020

11. 5-phosphoribose pyrophosphorylase (rxn38273_c), EC 2.7.6.1
   ATP + ribose-5-phosphate ⇌ AMP + H+ + PRPP  (cytosol)
   Genes: gva:HMPREF0424_1175 or gva:HMPREF0424_1015

12. Deoxyribokinase (rxn01987_c), EC 2.7.1.15
   deoxyribose-5-phosphate + ADP + H+ ⇌ Thyminose + ATP  (cytosol)
   Genes: gva:HMPREF0424_1334 or phau:PH4a_17015 or mbj:KQ51_01759 or svi:Svir_18020

13. Phosphoglucomutase (rxn34262_c), EC 5.4.2.2, 5.4.2.7
   Ribose 1-phosphate ⇌ alpha-D-Ribose 5-phosphate  (cytosol)
   Genes: gvg:HMPREF0421_20388 or sll:SLITO_v1c08020